GCA_000020225.1 (dienerlab/2026_strain_course): melibiose degradation
Organism: an organism or community that the file does not name
31 reactions and 3 genes.

1. Galactosylglycerol galactohydrolase (rxn00819_c0), EC 3.2.1.22
   H2O + Galactosylglycerol => Glycerol + Galactose  (cytosol)
   Genes: CP001071_1_1465 or CP001071_1_483 or CP001071_1_858

2. 3-O-alpha-D-Galactosyl-1D-myo-inositol galactohydrolase (rxn00890_c0), EC 3.2.1.22
   H2O + Galactinol => Galactose + L-Inositol  (cytosol)
   Genes: CP001071_1_1465 or CP001071_1_483 or CP001071_1_858

3. Epimelibiose galactohydrolase (rxn00977_c0), EC 3.2.1.22
   H2O + Epimelibiose => Galactose + D-Mannose  (cytosol)
   Genes: CP001071_1_1465 or CP001071_1_483 or CP001071_1_858

4. Melibiitol galactohydrolase (rxn02093_c0), EC 3.2.1.22
   H2O + Melibiitol => Galactose + Sorbitol  (cytosol)
   Genes: CP001071_1_1465 or CP001071_1_483 or CP001071_1_858

5. D-Galactosyl-D-galactosyl-D-glucosyl-N-acylsphingosine (rxn02492_c0), EC 3.2.1.22
   H2O + D-Galactosyl-D-galactosyl-D-glucosyl-N-acylsphingosine => Galactose + LacCer  (cytosol)
   Genes: CP001071_1_1465 or CP001071_1_483 or CP001071_1_858

6. a-galactosidase (stachyose) (rxn02596_c0), EC 3.2.1.22
   H2O + Stachyose => Galactose + Melitose  (cytosol)
   Genes: CP001071_1_1465 or CP001071_1_483 or CP001071_1_858

7. Raffinose galactohydrolase (rxn00818_c0), EC 3.2.1.22
   H2O + Melitose => Sucrose + Galactose  (cytosol)
   Genes: CP001071_1_1465 or CP001071_1_483 or CP001071_1_858

8. Raffinose galactohydrolase (rxn15140_c0), EC 3.2.1.22
   H2O + Melitose => Sucrose + beta D-Galactose  (cytosol)
   Genes: CP001071_1_1465 or CP001071_1_483 or CP001071_1_858

9. Raffinose galactohydrolase (rxn15141_c0), EC 3.2.1.22
   H2O + Melitose => Sucrose + alpha-D-Galactose  (cytosol)
   Genes: CP001071_1_1465 or CP001071_1_483 or CP001071_1_858

10. alpha-galactosidase, putative / melibiase, putative / alpha-D-galactoside galactohydrolase, putative (rxn02822_c0), EC 3.2.1.22
   H2O + Digalactosylceramide <=> Cerebroside + Galactose  (cytosol)
   Genes: CP001071_1_1465 or CP001071_1_483 or CP001071_1_858

11. alpha-galactosidase, putative / melibiase, putative / alpha-D-galactoside galactohydrolase, putative (rxn06701_c0), EC 3.2.1.22
   H2O + DGDG <=> Galactose + MGDG  (cytosol)
   Genes: CP001071_1_1465 or CP001071_1_483 or CP001071_1_858

12. rxn03838 (rxn03838_c0), EC 3.2.1.22
   H2O + Manninotriose => Galactose + Melibiose  (cytosol)
   Genes: CP001071_1_1465 or CP001071_1_483 or CP001071_1_858

13. melibiose galactohydrolase (rxn00817_c0), EC 3.2.1.22
   H2O + Melibiose => D-Glucose + Galactose  (cytosol)
   Genes: CP001071_1_1465 or CP001071_1_483 or CP001071_1_858

14. alpha-D-galactosidase (rxn15138_c0), EC 3.2.1.22
   H2O + Melibiose => beta-D-Glucose + alpha-D-Galactose  (cytosol)
   Genes: CP001071_1_1465 or CP001071_1_483 or CP001071_1_858

15. melibiose galactohydrolase (rxn15139_c0), EC 3.2.1.22
   H2O + Melibiose => ALPHA-D-GLUCOSE + alpha-D-Galactose  (cytosol)
   Genes: CP001071_1_1465 or CP001071_1_483 or CP001071_1_858

16. Digalactosylceramide galactohydrolase (rxn11587_c0), EC 3.2.1.22
   H2O + Digalactosylceramide => Galactose + Cerebroside  (cytosol)
   Genes: CP001071_1_1465 or CP001071_1_483 or CP001071_1_858

17. Digalactosyl-diacylglycerol galactohydrolase (rxn11609_c0), EC 3.2.1.22
   H2O + DGDG => Galactose + MGDG  (cytosol)
   Genes: CP001071_1_1465 or CP001071_1_483 or CP001071_1_858

18. Galactosylglycerol galactohydrolase (rxn15142_c0), EC 3.2.1.22
   H2O + Galactosylglycerol => Glycerol + beta D-Galactose  (cytosol)
   Genes: CP001071_1_1465 or CP001071_1_483 or CP001071_1_858

19. Galactosylglycerol galactohydrolase (rxn15143_c0), EC 3.2.1.22
   H2O + Galactosylglycerol => Glycerol + alpha-D-Galactose  (cytosol)
   Genes: CP001071_1_1465 or CP001071_1_483 or CP001071_1_858

20. 1-alpha-D-Galactosyl-myo-inositol galactohydrolase (rxn15152_c0), EC 3.2.1.22
   H2O + Galactinol => L-Inositol + beta D-Galactose  (cytosol)
   Genes: CP001071_1_1465 or CP001071_1_483 or CP001071_1_858

21. 1-alpha-D-Galactosyl-myo-inositol galactohydrolase (rxn15153_c0), EC 3.2.1.22
   H2O + Galactinol => L-Inositol + alpha-D-Galactose  (cytosol)
   Genes: CP001071_1_1465 or CP001071_1_483 or CP001071_1_858

22. Epimelibiose galactohydrolase (rxn15179_c0), EC 3.2.1.22
   H2O + Epimelibiose => alpha-D-Galactose + ALPHA-D-MANNOSE  (cytosol)
   Genes: CP001071_1_1465 or CP001071_1_483 or CP001071_1_858

23. Melibiitol galactohydrolase (rxn15379_c0), EC 3.2.1.22
   H2O + Melibiitol => Sorbitol + beta D-Galactose  (cytosol)
   Genes: CP001071_1_1465 or CP001071_1_483 or CP001071_1_858

24. Melibiitol galactohydrolase (rxn15380_c0), EC 3.2.1.22
   H2O + Melibiitol => Sorbitol + alpha-D-Galactose  (cytosol)
   Genes: CP001071_1_1465 or CP001071_1_483 or CP001071_1_858

25. R03634 (rxn15417_c0), EC 3.2.1.22
   H2O + Stachyose => Melitose + beta D-Galactose  (cytosol)
   Genes: CP001071_1_1465 or CP001071_1_483 or CP001071_1_858

26. R03634 (rxn15418_c0), EC 3.2.1.22
   H2O + Stachyose => Melitose + alpha-D-Galactose  (cytosol)
   Genes: CP001071_1_1465 or CP001071_1_483 or CP001071_1_858

27. Digalactosylceramide galactohydrolase (rxn15444_c0), EC 3.2.1.22
   H2O + Digalactosylceramide => beta D-Galactose + Cerebroside  (cytosol)
   Genes: CP001071_1_1465 or CP001071_1_483 or CP001071_1_858

28. Digalactosylceramide galactohydrolase (rxn15445_c0), EC 3.2.1.22
   H2O + Digalactosylceramide => Cerebroside + alpha-D-Galactose  (cytosol)
   Genes: CP001071_1_1465 or CP001071_1_483 or CP001071_1_858

29. Digalactosyl-diacylglycerol galactohydrolase (rxn15468_c0), EC 3.2.1.22
   H2O + 2,3-Di-O-acyl-1-O-(6-O-alpha-D-galactosyl-beta-D-galactosyl)-D- glycerol => beta D-Galactose + MGDG  (cytosol)
   Genes: CP001071_1_1465 or CP001071_1_483 or CP001071_1_858

30. Digalactosyl-diacylglycerol galactohydrolase (rxn15469_c0), EC 3.2.1.22
   H2O + 2,3-Di-O-acyl-1-O-(6-O-alpha-D-galactosyl-beta-D-galactosyl)-D- glycerol => MGDG + alpha-D-Galactose  (cytosol)
   Genes: CP001071_1_1465 or CP001071_1_483 or CP001071_1_858

31. R05549 (rxn15541_c0), EC 3.2.1.22
   H2O + Manninotriose => Melibiose + alpha-D-Galactose  (cytosol)
   Genes: CP001071_1_1465 or CP001071_1_483 or CP001071_1_858